One subsystem of ST_LMG18311 (SizheQiu/DLTKcat), a genome-scale metabolic model of an organism or community that the file does not name: 15 reactions and 18 genes.
The model file names no subsystems; reactions are grouped by the subsystem or pathway that their identifiers have in BiGG, VMH, KEGG or MetaCyc, so a group may be only a fragment of its pathway.

1. 3-deoxy-D-arabino-heptulosonate 7-phosphate synthetase, EC 2.5.1.54
   D-Erythrose 4-phosphate + H2O + Phosphoenolpyruvate => 2-Dehydro-3-deoxy-D-arabino-heptonate 7-phosphate + phosphate  (cytosol)
   Genes: stu0641 or stu1728 or stu1729

2. 3 dehydroquinate synthase, EC 4.2.3.4
   2-Dehydro-3-deoxy-D-arabino-heptonate 7-phosphate => 3-Dehydroquinate + phosphate  (cytosol)
   Genes: stu0640

3. indole 3 glycerol phosphate synthase, EC 4.1.1.48
   1-(2-Carboxyphenylamino)-1-deoxy-D-ribulose 5-phosphate + H+ => C'-(3-Indolyl)-glycerol 3-phosphate + CO2 + H2O  (cytosol)
   Genes: stu1590

4. tryptophan synthase indoleglycerol phosphate, EC 4.2.1.20
   C'-(3-Indolyl)-glycerol 3-phosphate + L-Serine => Glyceraldehyde 3-phosphate + H2O + L-Tryptophan  (cytosol)
   Genes: stu1588 and stu1587

5. phenylalanine transaminase, EC 2.6.1.1, 2.6.1.5, 2.6.1.57
   2-Oxoglutarate + L-Phenylalanine <=> L-Glutamate + Phenylpyruvate  (cytosol)
   Genes: stu0817 or stu0026

6. tyrosine transaminase, EC 2.6.1.1, 2.6.1.5, 2.6.1.57
   2-Oxoglutarate + L-Tyrosine <=> 3-(4-Hydroxyphenyl)pyruvate + L-Glutamate  (cytosol)
   Genes: stu0817 or stu0026

7. shikimate dehydrogenase, EC 1.1.1.25, 1.1.1.282
   3-Dehydroshikimate + H+ + NADPH <=> NADP+ + Shikimate  (cytosol)
   Genes: stu0639

8. shikimate kinase, EC 2.7.1.71
   ATP(4-) + Shikimate => ADP + H+ + Shikimate 5-phosphate  (cytosol)
   Genes: stu0646

9. 3 phosphoshikimate 1 carboxyvinyltransferase, EC 2.5.1.19
   Phosphoenolpyruvate + Shikimate 5-phosphate <=> 5-O-(1-Carboxyvinyl)-3-phosphoshikimate + phosphate  (cytosol)
   Genes: stu0645

10. chorismate synthase, EC 4.2.3.5
   5-O-(1-Carboxyvinyl)-3-phosphoshikimate => chorismate + phosphate  (cytosol)
   Genes: stu0641 or stu1728 or stu1729

11. anthranilate synthase, EC 4.1.3.27
   chorismate + L-Glutamine => Anthranilate + L-Glutamate + H+ + pyruvate  (cytosol)
   Genes: stu1593 and stu1592

12. anthranilate phosphoribosyltransferase, EC 2.4.2.18
   Anthranilate + 5-Phospho-alpha-D-ribose 1-diphosphate => Diphosphate + N-(5-Phospho-D-ribosyl)anthranilate  (cytosol)
   Genes: stu1591

13. chorismate mutase, EC 5.4.99.5
   chorismate => Prephenate  (cytosol)
   Genes: stu1181

14. prephenate dehydrogenase, EC 1.3.1.12
   NAD+ + Prephenate => 3-(4-Hydroxyphenyl)pyruvate + CO2 + NADH  (cytosol)
   Genes: stu0642

15. prephenate dehydratase, EC 4.2.1.51, 4.2.1.91
   H+ + Prephenate => CO2 + H2O + Phenylpyruvate  (cytosol)
   Genes: stu0647

Subsystem: Tyrosine, Tryptophan, and Phenylalanine Metabolism